Biotin metabolism in Bacillus sp. FJAT-45037
Subsystem of 2011007.0 (lanl/friendlyNets), a genome-scale metabolic model of Bacillus sp. FJAT-45037. It holds 6 reactions and 1 gene.
The model file names no subsystems; reactions are grouped by the subsystem or pathway that their identifiers have in BiGG, VMH, KEGG or MetaCyc, so a group may be only a fragment of its pathway.

1. Biotin:CoA ligase (AMP-forming) (rxn00792_c0), EC 6.2.1.11, 6.3.4.10, 6.3.4.11
   BIOT + ATP -> PPi + Biotinyl-5-AMP  (cytosol)
   Genes: WP_100372730.1

2. Biotinyl-5'-AMP:apo-[carboxylase] ligase (AMP-forming) (rxn06864_c0), EC 6.3.4.10, 6.3.4.11, 6.3.4.15
   Biotinyl-5-AMP + Apo-[carboxylase] <-> AMP + H+ + Holo-[carboxylase]  (cytosol)
   Genes: WP_100372730.1

3. pimelyl-[acyl-carrier protein] methyl ester hydrolase (rxn16573_c0), EC 3.1.1.85
   H2O + O-[S-(6-methoxycarbonylhexanoyl)pantetheine-4'-phosphoryl]-L-serine(1-) residue -> 7-Hydroxy-7-oxoheptanoyl-[acyl-carrier protein] + Methanol  (cytosol)

4. RXN-11484 (rxn21864_c0), EC 2.3.1.47
   L-Alanine + H+ + 7-Hydroxy-7-oxoheptanoyl-[acyl-carrier protein] -> CO2 + 8-Amino-7-oxononanoate + ACP  (cytosol)

5. S-Adenosyl-L-methionine:8-amino-7-oxononanoate aminotransferase (rxn02312_c0), EC 2.6.1.62
   8-Amino-7-oxononanoate + S-Adenosyl-L-methionine -> 7-8-Diaminononanoate + S-Adenosyl-4-methylthio-2-oxobutanoate  (cytosol)

6. 7,8-Diaminononanoate:carbon-dioxide cyclo-ligase (rxn02277_c0), EC 6.3.3.3
   ATP + CO2 + 7-8-Diaminononanoate -> ADP + Phosphate + 3 H+ + Dethiobiotin  (cytosol)